MJR8396C (wtscott31/megasphaera-mjr8396c-gem), a genome-scale metabolic model of an organism or community that the file does not name: subsystems with one or two reactions (part 2 of 3)

lactose and galactose degradation I
- ATP + D-Tagatose 6-phosphate -> H+ + ADP + D-Tagatose 1,6-biphosphate in the cytosol. ATP:D-tagatose-6-phosphate 1-phosphotransferase (EC 2.7.1.11), encoded by KQ958176_1_23.
- D-Tagatose 1,6-biphosphate <-> Glyceraldehyde3-phosphate + Glycerone-phosphate in the cytosol. D-tagatose 1,6-bisphosphate D-glyceraldehyde-3-phosphate-lyase (glycerone-phosphate-forming) (EC 4.1.2.40), encoded by KQ958176_1_44 or KQ958195_1_7.

D-tagatose degradation
- D-Tagatose 1,6-biphosphate <-> Glyceraldehyde3-phosphate + Glycerone-phosphate in the cytosol. D-tagatose 1,6-bisphosphate D-glyceraldehyde-3-phosphate-lyase (glycerone-phosphate-forming) (EC 4.1.2.40), encoded by KQ958176_1_44 or KQ958195_1_7.

pyrimidine ribonucleosides salvage II
- H2O + Uridine <-> Uracil + D-Ribose in the cytosol. Uridine ribohydrolase (EC 3.2.2.3), encoded by KQ958206_1_18.
- H2O + Uridine <-> Uracil + beta-D-Ribofuranose in the cytosol. Uridine ribohydrolase (EC 3.2.2.3), encoded by KQ958206_1_18.

L-histidine degradation IV
- 2-Oxoglutarate + L-Histidine <-> L-Glutamate + Imidazole pyruvate in the cytosol. L-histidine:2-oxoglutarate aminotransferase (EC 2.6.1.38), encoded by KQ958166_1_9.

imidazole-lactate degradation
- 2-Oxoglutarate + L-Histidine <-> L-Glutamate + Imidazole pyruvate in the cytosol. L-histidine:2-oxoglutarate aminotransferase (EC 2.6.1.38), encoded by KQ958166_1_9.

AC-BUT-COATRANS
- Acetate + Butyryl-CoA <-> Acetyl-CoA + Butyrate in the cytosol. Butanoyl-CoA:acetate CoA-transferase (EC 2.8.3.1, 2.8.3.8), encoded by KQ958206_1_174 or KQ958209_1_29.

formaldehyde oxidation VII (THF pathway)
- NADP + 5-10-Methylenetetrahydrofolate <-> NADPH + 5-10-Methenyltetrahydrofolate in the cytosol. 5,10-methylenetetrahydrofolate:NADP+ oxidoreductase (EC 1.5.1.5), encoded by KQ958154_1_5.
- H2O + 5-10-Methenyltetrahydrofolate <-> H+ + 10-Formyltetrahydrofolate in the cytosol. 5,10-Methenyltetrahydrofolate 5-hydrolase(decyclizing) (EC 3.5.4.9), encoded by KQ958154_1_5.

adenine salvage
- H2O + H+ + Adenine -> NH3 + HYXN in the cytosol. Adenine aminohydrolase (EC 3.5.4.2), encoded by KQ958206_1_91.

aldoxime degradation
- H2O + Nicotinamide -> NH3 + Niacin in the cytosol. Nicotinamide amidohydrolase (EC 3.5.1.19), encoded by KQ958176_1_78.

4-methylphenol degradation to protocatechuate
- H2O + NADP + p-Hydroxybenzaldehyde <-> 2 H+ + NADPH + 4-Hydroxybenzoate in the cytosol. 4-Hydroxybenzaldehyde:NADP+ oxidoreductase (EC 1.2.1.96), encoded by KQ958206_1_13 or KQ958207_1_45.

UDP-alpha-D-galacturonate biosynthesis I (from UDP-D-glucuronate)
- UDPglucuronate <-> UDPgalacturonate in the cytosol. UDPglucuronate 4-epimerase (EC 5.1.3.6), encoded by KQ958206_1_162.

aminopropanol phosphate biosynthesis II
- NAD + L-Threonine -> H+ + NADH + L-2-Amino-acetoacetate in the cytosol. L-Threonine:NAD+ oxidoreductase (EC 1.1.1.103), encoded by KQ958206_1_190.
- NAD + 1-Aminopropan-2-ol <-> H+ + NADH + Aminoacetone in the cytosol. (R)-1-Aminopropan-2-ol:NAD+ oxidoreductase (EC 1.1.1.75), encoded by KQ958147_1_37.

L-threonine degradation II
- NAD + L-Threonine -> H+ + NADH + L-2-Amino-acetoacetate in the cytosol. L-Threonine:NAD+ oxidoreductase (EC 1.1.1.103), encoded by KQ958206_1_190.

UDP-beta-L-arabinose biosynthesis I (from UDP-alpha-D-xylose)
- UDP-L-arabinose <-> UDP-xylose in the cytosol. UDP-L-arabinose 4-epimerase (EC 5.1.3.5), encoded by KQ958166_1_31.

pentose phosphate pathway (oxidative branch) I
- NADP + 6-Phospho-D-gluconate -> CO2 + NADPH + D-Ribulose5-phosphate in the cytosol. 6-Phospho-D-gluconate:NADP+ 2-oxidoreductase (decarboxylating) (EC 1.1.1.44), encoded by KQ958176_1_34.
- NAD + 6-Phospho-D-gluconate -> CO2 + NADH + D-Ribulose5-phosphate in the cytosol. rxn11040 (EC 1.1.1.44), encoded by KQ958176_1_34.

succinoglycan biosynthesis
- UDP-galactose + Undecaprenylphosphate <-> UMP + alpha-D-Galactosyl-diphosphoundecaprenol in the cytosol. UDP galactose:undecaprenyl-phosphate galactose phosphotransferase (EC 2.7.8.6), encoded by KQ958158_1_6.

Salmonella enterica serotype O:4 O antigen biosynthesis (group B1)
- UDP-galactose + Undecaprenylphosphate <-> UMP + alpha-D-Galactosyl-diphosphoundecaprenol in the cytosol. UDP galactose:undecaprenyl-phosphate galactose phosphotransferase (EC 2.7.8.6), encoded by KQ958158_1_6.

Salmonella enterica serotype O:8 O antigen biosynthesis
- UDP-galactose + Undecaprenylphosphate <-> UMP + alpha-D-Galactosyl-diphosphoundecaprenol in the cytosol. UDP galactose:undecaprenyl-phosphate galactose phosphotransferase (EC 2.7.8.6), encoded by KQ958158_1_6.

Salmonella enterica serotype O:9 O antigen biosynthesis
- UDP-galactose + Undecaprenylphosphate <-> UMP + alpha-D-Galactosyl-diphosphoundecaprenol in the cytosol. UDP galactose:undecaprenyl-phosphate galactose phosphotransferase (EC 2.7.8.6), encoded by KQ958158_1_6.

Salmonella enterica serotype O:3,10 O antigen biosynthesis
- UDP-galactose + Undecaprenylphosphate <-> UMP + alpha-D-Galactosyl-diphosphoundecaprenol in the cytosol. UDP galactose:undecaprenyl-phosphate galactose phosphotransferase (EC 2.7.8.6), encoded by KQ958158_1_6.

Salmonella enterica serotype O:9,46 O antigen biosynthesis
- UDP-galactose + Undecaprenylphosphate <-> UMP + alpha-D-Galactosyl-diphosphoundecaprenol in the cytosol. UDP galactose:undecaprenyl-phosphate galactose phosphotransferase (EC 2.7.8.6), encoded by KQ958158_1_6.

Salmonella enterica serotype O:2 O antigen biosynthesis
- UDP-galactose + Undecaprenylphosphate <-> UMP + alpha-D-Galactosyl-diphosphoundecaprenol in the cytosol. UDP galactose:undecaprenyl-phosphate galactose phosphotransferase (EC 2.7.8.6), encoded by KQ958158_1_6.

Salmonella enterica serotype O:9,46,27 O antigen biosynthesis
- UDP-galactose + Undecaprenylphosphate <-> UMP + alpha-D-Galactosyl-diphosphoundecaprenol in the cytosol. UDP galactose:undecaprenyl-phosphate galactose phosphotransferase (EC 2.7.8.6), encoded by KQ958158_1_6.

Porphyromonas gingivalis O-LPS antigen biosynthesis
- UDP-galactose + Undecaprenylphosphate <-> UMP + alpha-D-Galactosyl-diphosphoundecaprenol in the cytosol. UDP galactose:undecaprenyl-phosphate galactose phosphotransferase (EC 2.7.8.6), encoded by KQ958158_1_6.

alginate degradation
- ATP + 2-keto-3-deoxygluconate -> H+ + ADP + 2-Keto-3-deoxy-6-phosphogluconate in the cytosol. ATP:2-dehydro-3-deoxy-D-gluconate 6-phosphotransferase (EC 2.7.1.178, 2.7.1.45), encoded by KQ958161_1_50 or KQ958161_1_63.
- ATP + 2-keto-3-deoxygluconate -> H+ + ADP + 2-Dehydro-3-deoxy-D-galactonate 6-phosphate in the cytosol. ATP:2-dehydro-3-deoxy-D-gluconate 6-phosphotransferase (EC 2.7.1.178, 2.7.1.45), encoded by KQ958161_1_50 or KQ958161_1_63.

2-deoxy-D-glucose 6-phosphate degradation
- NAD + 2-keto-3-deoxygluconate <-> H+ + NADH + 2,5-Diketo-3-deoxy-D-gluconate in the cytosol. 2-Dehydro-3-deoxy-D-gluconate:NAD+ 5-oxidoreductase (EC 1.1.1.125), encoded by KQ958143_1_52.
- NAD + 2-Deoxy-D-gluconate <-> H+ + NADH + 3-Dehydro-2-deoxy-D-gluconate in the cytosol. 2-deoxy-D-gluconate 3-dehydrogenase (EC 1.1.1.125), encoded by KQ958143_1_52 or KQ958161_1_64.

oxalate degradation II
- H+ + Oxalate + Succinyl-CoA <-> Succinate + Oxalyl-CoA in the cytosol. Succinyl-CoA:oxalate CoA-transferase (EC 2.8.3.2), encoded by KQ958143_1_30 or KQ958145_1_43.
- Oxalate + Formyl-CoA <-> Formate + Oxalyl-CoA in the cytosol. formyl-CoA:oxalate CoA-transferase (EC 2.8.3.16), encoded by KQ958143_1_30 or KQ958145_1_43.

oxalate degradation III
- H+ + Oxalate + Succinyl-CoA <-> Succinate + Oxalyl-CoA in the cytosol. Succinyl-CoA:oxalate CoA-transferase (EC 2.8.3.2), encoded by KQ958143_1_30 or KQ958145_1_43.

myo-inositol degradation I
- DKHP <-> 3-Oxopropanoate + Glycerone-phosphate in the cytosol. 2-Deoxy-5-keto-D-gluconic acid 6-phosphate Dihydroxyacetone phosphate-lyase (EC 4.1.2.29), encoded by KQ958195_1_7.

D-arabitol degradation
- ATP + D-Lyxulose -> H+ + ADP + D-Xylulose5-phosphate in the cytosol. ATP:D-xylulose 5-phosphotransferase (EC 2.7.1.17), encoded by KQ958179_1_49.

xylitol degradation
- ATP + D-Lyxulose -> H+ + ADP + D-Xylulose5-phosphate in the cytosol. ATP:D-xylulose 5-phosphotransferase (EC 2.7.1.17), encoded by KQ958179_1_49.

D-xylose degradation I
- ATP + D-Lyxulose -> H+ + ADP + D-Xylulose5-phosphate in the cytosol. ATP:D-xylulose 5-phosphotransferase (EC 2.7.1.17), encoded by KQ958179_1_49.

tetrahydrofolate salvage from 5,10-methenyltetrahydrofolate
- H2O + 5-10-Methenyltetrahydrofolate <-> H+ + 10-Formyltetrahydrofolate in the cytosol. 5,10-Methenyltetrahydrofolate 5-hydrolase(decyclizing) (EC 3.5.4.9), encoded by KQ958154_1_5.

geranyl diphosphate biosynthesis
- Isopentenyldiphosphate + DMAPP <-> PPi + H+ + Geranyldiphosphate in the cytosol. Dimethylallyl-diphosphate:isopentenyl-diphosphate (EC 2.5.1.1), encoded by KQ958188_1_18.

trans, trans-farnesyl diphosphate biosynthesis
- Isopentenyldiphosphate + DMAPP <-> PPi + H+ + Geranyldiphosphate in the cytosol. Dimethylallyl-diphosphate:isopentenyl-diphosphate (EC 2.5.1.1), encoded by KQ958188_1_18.
- Isopentenyldiphosphate + Geranyldiphosphate -> PPi + H+ + Farnesyldiphosphate in the cytosol. Geranyl-diphosphate:isopentenyl-diphosphate geranyltrans-transferase (EC 2.5.1.10), encoded by KQ958188_1_18.

taurine biosynthesis I
- H+ + L-Cysteate -> CO2 + Taurine in the cytosol. 3-Sulfo-L-alanine carboxy-lyase (taurine-forming) (EC 4.1.1.29), encoded by KQ958206_1_136.

L-glutamate degradation IX (via 4-aminobutanoate)
- H+ + L-Cysteate -> CO2 + Taurine in the cytosol. 3-Sulfo-L-alanine carboxy-lyase (taurine-forming) (EC 4.1.1.29), encoded by KQ958206_1_136.

taurine degradation III
- 2-Oxoglutarate + Taurine -> L-Glutamate + Sulfoacetaldehyde in the cytosol. Taurine:2-oxoglutarate aminotransferase (EC 2.6.1.55), encoded by KQ958161_1_21.

4-aminobenzoate biosynthesis
- L-Glutamine + Chorismate <-> L-Glutamate + ADC in the cytosol. chorismate:L-glutamine aminotransferase (EC 2.6.1.85), encoded by KQ958195_1_11 or KQ958210_1_39.
- ADC -> H+ + Pyruvate + ABEE in the cytosol. 4-amino-4-deoxychorismate pyruvate-lyase (EC 4.1.3.38), encoded by KQ958195_1_10.

chloramphenicol biosynthesis
- L-Glutamine + Chorismate <-> L-Glutamate + ADC in the cytosol. chorismate:L-glutamine aminotransferase (EC 2.6.1.85), encoded by KQ958195_1_11 or KQ958210_1_39.

L-tyrosine biosynthesis II
- Oxaloacetate + Pretyrosine <-> L-Aspartate + Prephenate in the cytosol. L-arogenate:2-oxoglutarate aminotransferase (EC 2.6.1.1, 2.6.1.57, 2.6.1.27), encoded by KQ958192_1_23 or KQ958201_1_49 or KQ958203_1_5 or KQ958206_1_50.
- 2-Oxoglutarate + Pretyrosine <-> L-Glutamate + Prephenate in the cytosol. L-arogenate:2-oxoglutarate aminotransferase (EC 2.6.1.79), encoded by KQ958203_1_5 or KQ958206_1_50.

L-phenylalanine biosynthesis II
- Oxaloacetate + Pretyrosine <-> L-Aspartate + Prephenate in the cytosol. L-arogenate:2-oxoglutarate aminotransferase (EC 2.6.1.1, 2.6.1.57, 2.6.1.27), encoded by KQ958192_1_23 or KQ958201_1_49 or KQ958203_1_5 or KQ958206_1_50.
- 2-Oxoglutarate + Pretyrosine <-> L-Glutamate + Prephenate in the cytosol. L-arogenate:2-oxoglutarate aminotransferase (EC 2.6.1.79), encoded by KQ958203_1_5 or KQ958206_1_50.

L-tyrosine biosynthesis III
- Oxaloacetate + Pretyrosine <-> L-Aspartate + Prephenate in the cytosol. L-arogenate:2-oxoglutarate aminotransferase (EC 2.6.1.1, 2.6.1.57, 2.6.1.27), encoded by KQ958192_1_23 or KQ958201_1_49 or KQ958203_1_5 or KQ958206_1_50.
- 2-Oxoglutarate + Pretyrosine <-> L-Glutamate + Prephenate in the cytosol. L-arogenate:2-oxoglutarate aminotransferase (EC 2.6.1.79), encoded by KQ958203_1_5 or KQ958206_1_50.

D-gluconate degradation
- ATP + GLCN -> H+ + ADP + 6-Phospho-D-gluconate in the cytosol. ATP:D-Gluconate 6-phosphotransferase (EC 2.7.1.12), encoded by KQ958176_1_33 or KQ958179_1_49.

L-idonate degradation
- ATP + GLCN -> H+ + ADP + 6-Phospho-D-gluconate in the cytosol. ATP:D-Gluconate 6-phosphotransferase (EC 2.7.1.12), encoded by KQ958176_1_33 or KQ958179_1_49.

sorbitol biosynthesis II
- ATP + GLCN -> H+ + ADP + 6-Phospho-D-gluconate in the cytosol. ATP:D-Gluconate 6-phosphotransferase (EC 2.7.1.12), encoded by KQ958176_1_33 or KQ958179_1_49.

3-dehydroquinate biosynthesis I
- H2O + Phosphoenolpyruvate + D-Erythrose4-phosphate -> Phosphate + DAHP in the cytosol. Phosphoenolpyruvate:D-erythrose-4-phosphate C-(1-carboxyvinyl)transferase (phosphate hydrolysing, 2-carboxy-2-oxoethyl-forming) (EC 2.5.1.54), encoded by KQ958154_1_36 or KQ958210_1_10.
- DAHP -> Phosphate + 5-Dehydroquinate in the cytosol. 2-Dehydro-3-deoxy-D-arabino-heptonate 7-phosphate phosphate-lyase (cyclyzing) (EC 4.2.3.4), encoded by KQ958210_1_12.

propanoyl CoA degradation I
- ATP + H2CO3 + Propionyl-CoA -> Phosphate + H+ + ADP + D-methylmalonyl-CoA in the cytosol. Propanoyl-CoA:carbon-dioxide ligase (ADP-forming) (EC 6.4.1.3), encoded by KQ958207_1_16.
- 4 H+ + ATP + H2CO3 + Butyryl-CoA -> Phosphate + ADP + Ethylmalonyl-CoA in the cytosol. butanoyl-CoA:carbon-dioxide ligase (ADP-forming) (EC 6.4.1.3), encoded by KQ958207_1_16.

shikimate degradation II
- NAD + Quinate <-> H+ + NADH + 5-Dehydroquinate in the cytosol. L-quinate:NAD+ 3-oxidoreductase (EC 1.1.1.282), encoded by KQ958210_1_20.

L-arginine degradation VIII (arginine oxidase pathway)
- H2O + NAD + 4-Guanidinobutanal <-> 2 H+ + NADH + 4-Guanidinobutanoate in the cytosol. 4-Guanidinobutanal:NAD+ 1-oxidoreductase (EC 1.2.1.54), encoded by KQ958206_1_13 or KQ958207_1_45.
- H2O + 4-Guanidinobutanoate -> GABA + Urea in the cytosol. 4-Guanidinobutanoate amidinohydrolase (EC 3.5.3.7), no gene assigned.

L-arginine degradation XI
- H2O + 4-Guanidinobutanoate -> GABA + Urea in the cytosol. 4-Guanidinobutanoate amidinohydrolase (EC 3.5.3.7), no gene assigned.

N-acetylglucosamine degradation I
- H2O + N-Acetyl-D-glucosamine 6-phosphate -> Acetate + D-Glucosamine phosphate in the cytosol. N-Acetyl-D-glucosamine-6-phosphate amidohydrolase (EC 3.5.1.25), encoded by KQ958143_1_57.
- H2O + N-Acetyl-D-galactosamine 6-phosphate <-> Acetate + D-Galactosamine 6-phosphate in the cytosol. N-Acetyl-D-galactosamine 6-phosphate amidohydrolase (EC 3.5.1.25), encoded by KQ958143_1_57.

chitin derivatives degradation
- H2O + N-Acetyl-D-glucosamine 6-phosphate -> Acetate + D-Glucosamine phosphate in the cytosol. N-Acetyl-D-glucosamine-6-phosphate amidohydrolase (EC 3.5.1.25), encoded by KQ958143_1_57.
- H2O + N-Acetyl-D-galactosamine 6-phosphate <-> Acetate + D-Galactosamine 6-phosphate in the cytosol. N-Acetyl-D-galactosamine 6-phosphate amidohydrolase (EC 3.5.1.25), encoded by KQ958143_1_57.

geranylgeranyl diphosphate biosynthesis
- Isopentenyldiphosphate + Farnesyldiphosphate -> PPi + H+ + Geranylgeranyl diphosphate in the cytosol. trans,trans-Farnesyl-diphosphate:isopentenyl-diphosphate farnesyltranstransferase (EC 2.5.1.29), encoded by KQ958188_1_18.

fructose degradation
- ATP + D-fructose-1-phosphate -> H+ + ADP + D-fructose-1,6-bisphosphate in the cytosol. ATP:D-fructose-1-phosphate 6-phosphotransferase (EC 2.7.1.56), encoded by KQ958161_1_99.
- ATP + D-Tagatose 6-phosphate -> H+ + ADP + D-Tagatose 1,6-biphosphate in the cytosol. ATP:D-tagatose-6-phosphate 1-phosphotransferase (EC 2.7.1.11), encoded by KQ958176_1_23.

L-lysine degradation IV
- Succinyl-CoA + Meglutol <-> Succinate + HMG-CoA in the cytosol. succinyl-CoA:3-hydroxy-3-methylglutarate CoA-transferase (EC 2.8.3.13), encoded by KQ958143_1_30 or KQ958145_1_43.
- H2O + NAD + 5-Oxopentanoate <-> 2 H+ + NADH + Glutarate in the cytosol. glutarate-semialdehyde:NAD+ oxidoreductase (EC 1.2.1.20), encoded by KQ958206_1_13 or KQ958207_1_45.

pyrimidine deoxyribonucleosides salvage
- 5-10-Methylenetetrahydrofolate + dUMP -> Dihydrofolate + dTMP in the cytosol. 5,10-Methylenetetrahydrofolate:dUMP C-methyltransferase (EC 2.1.1.45), encoded by KQ958203_1_29.
- 5-10-Methylenetetrahydrofolate + dUMP + FMNH2 <-> H+ + FMN + Tetrahydrofolate + dTMP in the cytosol. TMDSf (EC 2.1.1.45), encoded by KQ958203_1_29.

fucose degradation
- ATP + L-Fuculose -> H+ + ADP + L-Fuculose1-phosphate in the cytosol. ATP:L-fuculose 1-phosphotransferase (EC 2.7.1.51), encoded by KQ958154_1_32 or KQ958179_1_49.
- L-Fuculose1-phosphate <-> Glycerone-phosphate + L-Lactaldehyde in the cytosol. L-Fuculose-1-phosphate lactaldehyde-lyase (EC 4.1.2.17), encoded by KQ958206_1_129.

dTDP-D-forosamine biosynthesis
- Glucose-1-phosphate + TTP <-> PPi + dTDPglucose in the cytosol. dTTP:alpha-D-glucose-1-phosphate thymidylyltransferase (EC 2.7.7.24), encoded by KQ958206_1_84.
- dTDPglucose -> H2O + dTDP-4-oxo-6-deoxy-D-glucose in the cytosol. dTDPglucose 4,6-hydro-lyase (EC 4.2.1.46), encoded by KQ958206_1_85.

dTDP-D-desosamine biosynthesis
- Glucose-1-phosphate + TTP <-> PPi + dTDPglucose in the cytosol. dTTP:alpha-D-glucose-1-phosphate thymidylyltransferase (EC 2.7.7.24), encoded by KQ958206_1_84.
- dTDPglucose -> H2O + dTDP-4-oxo-6-deoxy-D-glucose in the cytosol. dTDPglucose 4,6-hydro-lyase (EC 4.2.1.46), encoded by KQ958206_1_85.

dTDP-3-acetamido-alpha-D-fucose biosynthesis
- Glucose-1-phosphate + TTP <-> PPi + dTDPglucose in the cytosol. dTTP:alpha-D-glucose-1-phosphate thymidylyltransferase (EC 2.7.7.24), encoded by KQ958206_1_84.
- dTDPglucose -> H2O + dTDP-4-oxo-6-deoxy-D-glucose in the cytosol. dTDPglucose 4,6-hydro-lyase (EC 4.2.1.46), encoded by KQ958206_1_85.

dTDP-D-olivose, dTDP-D-oliose and dTDP-D-mycarose biosynthesis
- Glucose-1-phosphate + TTP <-> PPi + dTDPglucose in the cytosol. dTTP:alpha-D-glucose-1-phosphate thymidylyltransferase (EC 2.7.7.24), encoded by KQ958206_1_84.
- dTDPglucose -> H2O + dTDP-4-oxo-6-deoxy-D-glucose in the cytosol. dTDPglucose 4,6-hydro-lyase (EC 4.2.1.46), encoded by KQ958206_1_85.

dTDP-L-olivose biosynthesis
- Glucose-1-phosphate + TTP <-> PPi + dTDPglucose in the cytosol. dTTP:alpha-D-glucose-1-phosphate thymidylyltransferase (EC 2.7.7.24), encoded by KQ958206_1_84.
- dTDPglucose -> H2O + dTDP-4-oxo-6-deoxy-D-glucose in the cytosol. dTDPglucose 4,6-hydro-lyase (EC 4.2.1.46), encoded by KQ958206_1_85.

dTDP-L-mycarose biosynthesis
- Glucose-1-phosphate + TTP <-> PPi + dTDPglucose in the cytosol. dTTP:alpha-D-glucose-1-phosphate thymidylyltransferase (EC 2.7.7.24), encoded by KQ958206_1_84.
- dTDPglucose -> H2O + dTDP-4-oxo-6-deoxy-D-glucose in the cytosol. dTDPglucose 4,6-hydro-lyase (EC 4.2.1.46), encoded by KQ958206_1_85.

dTDP-L-megosamine biosynthesis
- Glucose-1-phosphate + TTP <-> PPi + dTDPglucose in the cytosol. dTTP:alpha-D-glucose-1-phosphate thymidylyltransferase (EC 2.7.7.24), encoded by KQ958206_1_84.
- dTDPglucose -> H2O + dTDP-4-oxo-6-deoxy-D-glucose in the cytosol. dTDPglucose 4,6-hydro-lyase (EC 4.2.1.46), encoded by KQ958206_1_85.

dTDP-4-O-demethyl-beta-L-noviose biosynthesis
- Glucose-1-phosphate + TTP <-> PPi + dTDPglucose in the cytosol. dTTP:alpha-D-glucose-1-phosphate thymidylyltransferase (EC 2.7.7.24), encoded by KQ958206_1_84.
- dTDPglucose -> H2O + dTDP-4-oxo-6-deoxy-D-glucose in the cytosol. dTDPglucose 4,6-hydro-lyase (EC 4.2.1.46), encoded by KQ958206_1_85.

dTDP-D-beta-fucofuranose biosynthesis
- Glucose-1-phosphate + TTP <-> PPi + dTDPglucose in the cytosol. dTTP:alpha-D-glucose-1-phosphate thymidylyltransferase (EC 2.7.7.24), encoded by KQ958206_1_84.
- dTDPglucose -> H2O + dTDP-4-oxo-6-deoxy-D-glucose in the cytosol. dTDPglucose 4,6-hydro-lyase (EC 4.2.1.46), encoded by KQ958206_1_85.

dTDP-N-acetylviosamine biosynthesis
- Glucose-1-phosphate + TTP <-> PPi + dTDPglucose in the cytosol. dTTP:alpha-D-glucose-1-phosphate thymidylyltransferase (EC 2.7.7.24), encoded by KQ958206_1_84.
- dTDPglucose -> H2O + dTDP-4-oxo-6-deoxy-D-glucose in the cytosol. dTDPglucose 4,6-hydro-lyase (EC 4.2.1.46), encoded by KQ958206_1_85.

dTDP-3-acetamido-3,6-dideoxy-alpha-D-glucose biosynthesis
- Glucose-1-phosphate + TTP <-> PPi + dTDPglucose in the cytosol. dTTP:alpha-D-glucose-1-phosphate thymidylyltransferase (EC 2.7.7.24), encoded by KQ958206_1_84.
- dTDPglucose -> H2O + dTDP-4-oxo-6-deoxy-D-glucose in the cytosol. dTDPglucose 4,6-hydro-lyase (EC 4.2.1.46), encoded by KQ958206_1_85.

dTDP-6-deoxy-alpha-D-allose biosynthesis
- Glucose-1-phosphate + TTP <-> PPi + dTDPglucose in the cytosol. dTTP:alpha-D-glucose-1-phosphate thymidylyltransferase (EC 2.7.7.24), encoded by KQ958206_1_84.
- dTDPglucose -> H2O + dTDP-4-oxo-6-deoxy-D-glucose in the cytosol. dTDPglucose 4,6-hydro-lyase (EC 4.2.1.46), encoded by KQ958206_1_85.

dTDP-alpha-D-mycaminose biosynthesis
- Glucose-1-phosphate + TTP <-> PPi + dTDPglucose in the cytosol. dTTP:alpha-D-glucose-1-phosphate thymidylyltransferase (EC 2.7.7.24), encoded by KQ958206_1_84.
- dTDPglucose -> H2O + dTDP-4-oxo-6-deoxy-D-glucose in the cytosol. dTDPglucose 4,6-hydro-lyase (EC 4.2.1.46), encoded by KQ958206_1_85.

dTDP-beta-L-4-epi-vancosamine biosynthesis
- Glucose-1-phosphate + TTP <-> PPi + dTDPglucose in the cytosol. dTTP:alpha-D-glucose-1-phosphate thymidylyltransferase (EC 2.7.7.24), encoded by KQ958206_1_84.
- dTDPglucose -> H2O + dTDP-4-oxo-6-deoxy-D-glucose in the cytosol. dTDPglucose 4,6-hydro-lyase (EC 4.2.1.46), encoded by KQ958206_1_85.

dTDP-beta-L-digitoxose biosynthesis
- Glucose-1-phosphate + TTP <-> PPi + dTDPglucose in the cytosol. dTTP:alpha-D-glucose-1-phosphate thymidylyltransferase (EC 2.7.7.24), encoded by KQ958206_1_84.
- dTDPglucose -> H2O + dTDP-4-oxo-6-deoxy-D-glucose in the cytosol. dTDPglucose 4,6-hydro-lyase (EC 4.2.1.46), encoded by KQ958206_1_85.

dTDP-D-ravidosamine and dTDP-4-acetyl-D-ravidosamine biosynthesis
- Glucose-1-phosphate + TTP <-> PPi + dTDPglucose in the cytosol. dTTP:alpha-D-glucose-1-phosphate thymidylyltransferase (EC 2.7.7.24), encoded by KQ958206_1_84.
- dTDPglucose -> H2O + dTDP-4-oxo-6-deoxy-D-glucose in the cytosol. dTDPglucose 4,6-hydro-lyase (EC 4.2.1.46), encoded by KQ958206_1_85.

dTDP-L-daunosamine biosynthesis
- Glucose-1-phosphate + TTP <-> PPi + dTDPglucose in the cytosol. dTTP:alpha-D-glucose-1-phosphate thymidylyltransferase (EC 2.7.7.24), encoded by KQ958206_1_84.
- dTDPglucose -> H2O + dTDP-4-oxo-6-deoxy-D-glucose in the cytosol. dTDPglucose 4,6-hydro-lyase (EC 4.2.1.46), encoded by KQ958206_1_85.

dTDP-sibirosamine biosynthesis
- Glucose-1-phosphate + TTP <-> PPi + dTDPglucose in the cytosol. dTTP:alpha-D-glucose-1-phosphate thymidylyltransferase (EC 2.7.7.24), encoded by KQ958206_1_84.
- dTDPglucose -> H2O + dTDP-4-oxo-6-deoxy-D-glucose in the cytosol. dTDPglucose 4,6-hydro-lyase (EC 4.2.1.46), encoded by KQ958206_1_85.

glycerol degradation III
- H+ + NADH + Propanal <-> NAD + Optal in the cytosol. Propane-1,3-diol:NAD+ 1-oxidoreductase (EC 1.1.1.1), encoded by KQ958206_1_190.
- NAD + 1,3-Propanediol <-> H+ + NADH + 3-Hydroxypropanal in the cytosol. propane-1,3-diol:NAD+ 1-oxidoreductase (EC 1.1.1.202), encoded by KQ958206_1_190.

D-xylose degradation VI
- D-Xylonate -> H2O + 2-Dehydro-3-deoxy-D-xylonate in the cytosol. D-Xylonate hydro-lyase (EC 4.2.1.82), encoded by KQ958143_1_22 or KQ958147_1_24 or KQ958147_1_26.

L-arabinose degradation V
- L-Arabinonate -> H2O + 2-Dehydro-3-deoxy-L-pentonate in the cytosol. L-Arabinonate hydro-lyase (EC 4.2.1.25), encoded by KQ958143_1_22 or KQ958147_1_26.

phenylethylamine degradation II
- H2O + NAD + alpha-Tolualdehyde <-> H+ + NADH + PACT in the cytosol. Phenylacetaldehyde:NAD+ oxidoreductase (EC 1.2.1.39), encoded by KQ958206_1_13 or KQ958207_1_45.

styrene degradation
- H2O + NAD + alpha-Tolualdehyde <-> H+ + NADH + PACT in the cytosol. Phenylacetaldehyde:NAD+ oxidoreductase (EC 1.2.1.39), encoded by KQ958206_1_13 or KQ958207_1_45.

phenylethanol degradation
- H2O + NAD + alpha-Tolualdehyde <-> H+ + NADH + PACT in the cytosol. Phenylacetaldehyde:NAD+ oxidoreductase (EC 1.2.1.39), encoded by KQ958206_1_13 or KQ958207_1_45.

glycine betaine biosynthesis I (Gram-negative bacteria)
- H2O + NAD + Betaine aldehyde -> 2 H+ + NADH + BET in the cytosol. p-cumic alcohol:NAD+ oxidoreductase (EC 1.2.1.8), encoded by KQ958206_1_13 or KQ958207_1_45.
- H2O + NADP + Betaine aldehyde <-> 2 H+ + NADPH + BET in the cytosol. p-Cumic alcohol:NADP+ oxidoreductase (EC 1.2.1.8), encoded by KQ958206_1_13 or KQ958207_1_45.

choline degradation I
- H2O + NAD + Betaine aldehyde -> 2 H+ + NADH + BET in the cytosol. p-cumic alcohol:NAD+ oxidoreductase (EC 1.2.1.8), encoded by KQ958206_1_13 or KQ958207_1_45.
- H2O + NADP + Betaine aldehyde <-> 2 H+ + NADPH + BET in the cytosol. p-Cumic alcohol:NADP+ oxidoreductase (EC 1.2.1.8), encoded by KQ958206_1_13 or KQ958207_1_45.

catechol degradation to 2-hydroxypentadienoate II
- H2O + NAD + 2-Hydroxymuconic semialdehyde <-> 2 H+ + NADH + 2-Hydroxymuconate in the cytosol. 2-Hydroxymuconate semialdehyde:NAD+ 6-oxidoreductase (EC 1.2.1.85), encoded by KQ958206_1_13 or KQ958207_1_45.

protocatechuate degradation III (para-cleavage pathway)
- H2O + NAD + 2-Hydroxymuconic semialdehyde <-> 2 H+ + NADH + 2-Hydroxymuconate in the cytosol. 2-Hydroxymuconate semialdehyde:NAD+ 6-oxidoreductase (EC 1.2.1.85), encoded by KQ958206_1_13 or KQ958207_1_45.

4-amino-3-hydroxybenzoate degradation
- H2O + NAD + 2-Hydroxymuconic semialdehyde <-> 2 H+ + NADH + 2-Hydroxymuconate in the cytosol. 2-Hydroxymuconate semialdehyde:NAD+ 6-oxidoreductase (EC 1.2.1.85), encoded by KQ958206_1_13 or KQ958207_1_45.

2,3-dihydroxybenzoate degradation
- H2O + NAD + 2-Hydroxymuconic semialdehyde <-> 2 H+ + NADH + 2-Hydroxymuconate in the cytosol. 2-Hydroxymuconate semialdehyde:NAD+ 6-oxidoreductase (EC 1.2.1.85), encoded by KQ958206_1_13 or KQ958207_1_45.

phenylmercury acetate degradation
- H+ + NADPH + Hg2+ -> NADP + Hg in the cytosol. Hg:NADP+ oxidoreductase (EC 1.16.1.1), encoded by KQ958159_1_13 or KQ958159_1_9.

naphthalene degradation (aerobic)
- H2O + NAD + Salicylaldehyde <-> 2 H+ + NADH + SALC in the cytosol. salicylaldehyde:NAD+ oxidoreductase (EC 1.2.1.65), encoded by KQ958206_1_13 or KQ958207_1_45.

carbaryl degradation
- H2O + NAD + Salicylaldehyde <-> 2 H+ + NADH + SALC in the cytosol. salicylaldehyde:NAD+ oxidoreductase (EC 1.2.1.65), encoded by KQ958206_1_13 or KQ958207_1_45.

acrylate degradation
- 3-Hydroxypropanoyl-CoA <-> H2O + Acrylyl-CoA in the cytosol. 3-Hydroxypropionyl-CoA hydro-lyase (EC 4.2.1.116), encoded by KQ958153_1_23.

acrylate degradation II
- 3-Hydroxypropanoyl-CoA <-> H2O + Acrylyl-CoA in the cytosol. 3-Hydroxypropionyl-CoA hydro-lyase (EC 4.2.1.116), encoded by KQ958153_1_23.

gallate biosynthesis
- 5-Dehydroquinate -> H2O + 3-Dehydroshikimate in the cytosol. 3-Dehydroquinate hydro-lyase (EC 4.2.1.10), encoded by KQ958210_1_18.

quinate degradation I
- 5-Dehydroquinate -> H2O + 3-Dehydroshikimate in the cytosol. 3-Dehydroquinate hydro-lyase (EC 4.2.1.10), encoded by KQ958210_1_18.

biotin biosynthesis from 8-amino-7-oxononanoate II
- CO2 + ATP + 7-8-Diaminononanoate -> Phosphate + 3 H+ + ADP + Dethiobiotin in the cytosol. 7,8-Diaminononanoate:carbon-dioxide cyclo-ligase (EC 6.3.3.3), no gene assigned.
- 2 S-Adenosyl-L-methionine + Dethiobiotin + 2 Reducedferredoxin + S -> 2 L-Methionine + BIOT + 2 Oxidizedferredoxin + 2 5'-Deoxyadenosine in the cytosol. Dethiobiotin:sulfur sulfurtransferase (EC 2.8.1.6), encoded by KQ958176_1_21.

biotin biosynthesis from 8-amino-7-oxononanoate III
- CO2 + ATP + 7-8-Diaminononanoate -> Phosphate + 3 H+ + ADP + Dethiobiotin in the cytosol. 7,8-Diaminononanoate:carbon-dioxide cyclo-ligase (EC 6.3.3.3), no gene assigned.
- 2 S-Adenosyl-L-methionine + Dethiobiotin + 2 Reducedferredoxin + S -> 2 L-Methionine + BIOT + 2 Oxidizedferredoxin + 2 5'-Deoxyadenosine in the cytosol. Dethiobiotin:sulfur sulfurtransferase (EC 2.8.1.6), encoded by KQ958176_1_21.

L-sorbose degradation
- H+ + NADPH + L-Sorbose 1P <-> NADP + Sorbitol 6-phosphate in the cytosol. rxn02313 (EC 1.1.1.-), encoded by KQ958144_1_71.
- NAD + D-mannitol-1-phosphate <-> H+ + NADH + 6-O-phosphonato-beta-D-fructofuranose in the cytosol. D-Mannitol-1-phosphate:NAD+ 5-oxidoreductase (EC 1.1.1.17), encoded by KQ958144_1_71.

L-ascorbate degradation I (bacterial, anaerobic)
- L-ribulose-5-phosphate <-> L-Xylulose 5-phosphate in the cytosol. L-ribulose-5-phosphate 3-epimerase (EC 5.1.3.22), encoded by KQ958161_1_3.
- L-ribulose-5-phosphate <-> D-Xylulose5-phosphate in the cytosol. L-ribulose-5-phosphate 4-epimerase (EC 5.1.3.4), encoded by KQ958161_1_4.

indolmycin biosynthesis
- L-Glutamate5-semialdehyde -> H2O + H+ + 1-Pyrroline-5-carboxylate in the cytosol. L-glutamate 5-semialdehyde dehydratase (spontaneous), no gene assigned.
- H2O + 2-amino-2-deoxyisochorismic acid -> H+ + Pyruvate + trans-2,3-dihydro-3-hydroxyanthranilic acid in the cytosol. phenazine-1-carboxylic acid synthesis, step 2 (EC 1.1.1.399), encoded by KQ958162_1_13.

NAD biosynthesis from 2-amino-3-carboxymuconate semialdehyde
- H+ + PRPP + Quinolinate -> PPi + CO2 + Nicotinate ribonucleotide in the cytosol. Nicotinate-nucleotide:pyrophosphate phosphoribosyltransferase (carboxylating) (EC 2.4.2.19), encoded by KQ958153_1_32.

NAD de novo biosynthesis IV (anaerobic)
- Iminoaspartate + Glycerone-phosphate -> 2 H2O + Phosphate + Quinolinate in the cytosol. glycerone phosphate:iminosuccinate alkyltransferase (cyclizing) (EC 2.5.1.72), encoded by KQ958153_1_30.
- H+ + PRPP + Quinolinate -> PPi + CO2 + Nicotinate ribonucleotide in the cytosol. Nicotinate-nucleotide:pyrophosphate phosphoribosyltransferase (carboxylating) (EC 2.4.2.19), encoded by KQ958153_1_32.

NAD de novo biosynthesis III
- Iminoaspartate + Glycerone-phosphate -> 2 H2O + Phosphate + Quinolinate in the cytosol. glycerone phosphate:iminosuccinate alkyltransferase (cyclizing) (EC 2.5.1.72), encoded by KQ958153_1_30.
- H+ + PRPP + Quinolinate -> PPi + CO2 + Nicotinate ribonucleotide in the cytosol. Nicotinate-nucleotide:pyrophosphate phosphoribosyltransferase (carboxylating) (EC 2.4.2.19), encoded by KQ958153_1_32.

hydroxymethylpyrimidine salvage
- ATP + Toxopyrimidine -> H+ + ADP + 4-Amino-5-phosphomethyl-2-methylpyrimidine in the cytosol. ATP:4-amino-5-hydroxymethyl-2-methylpyrimidine 5-phosphotransferase (EC 2.7.1.49), encoded by KQ958198_1_9.
- H+ + ATP + 4-Amino-5-phosphomethyl-2-methylpyrimidine <-> ADP + 4-Amino-2-methyl-5-diphosphomethylpyrimidine in the cytosol. ATP:4-amino-2-methyl-5-phosphomethylpyrimidine phosphotransferase (EC 2.7.4.7), encoded by KQ958198_1_9.

4-nitrotoluene degradation II
- H2O + NAD + 2-Aminomuconate semialdehyde <-> 3 H+ + NADH + o-Aminomuconate in the cytosol. 2-Aminomuconate semialdehyde:NAD+ 6-oxidoreductase (EC 1.2.1.32), encoded by KQ958206_1_13 or KQ958207_1_45.
- H2O + NAD + 2-Hydroxy-5-methyl-cis,cis-muconic semialdehyde <-> 2 H+ + NADH + 2-Hydroxy-5-methyl-cis,cis-muconate in the cytosol. 2-hydroxy-5-methyl-cis,cis-muconic semialdehyde:NAD+ 6-oxidoreductase (EC 1.2.1.32), encoded by KQ958206_1_13 or KQ958207_1_45.

4-chloronitrobenzene degradation
- H2O + NAD + 2-Aminomuconate semialdehyde <-> 3 H+ + NADH + o-Aminomuconate in the cytosol. 2-Aminomuconate semialdehyde:NAD+ 6-oxidoreductase (EC 1.2.1.32), encoded by KQ958206_1_13 or KQ958207_1_45.
- H2O + NAD + 2-Hydroxy-5-methyl-cis,cis-muconic semialdehyde <-> 2 H+ + NADH + 2-Hydroxy-5-methyl-cis,cis-muconate in the cytosol. 2-hydroxy-5-methyl-cis,cis-muconic semialdehyde:NAD+ 6-oxidoreductase (EC 1.2.1.32), encoded by KQ958206_1_13 or KQ958207_1_45.

2-amino-3-carboxymuconate semialdehyde degradation to 2-hydroxypentadienoate
- H2O + NAD + 2-Aminomuconate semialdehyde <-> 3 H+ + NADH + o-Aminomuconate in the cytosol. 2-Aminomuconate semialdehyde:NAD+ 6-oxidoreductase (EC 1.2.1.32), encoded by KQ958206_1_13 or KQ958207_1_45.
- H2O + NAD + 2-Hydroxy-5-methyl-cis,cis-muconic semialdehyde <-> 2 H+ + NADH + 2-Hydroxy-5-methyl-cis,cis-muconate in the cytosol. 2-hydroxy-5-methyl-cis,cis-muconic semialdehyde:NAD+ 6-oxidoreductase (EC 1.2.1.32), encoded by KQ958206_1_13 or KQ958207_1_45.

2-aminophenol degradation
- H2O + NAD + 2-Aminomuconate semialdehyde <-> 3 H+ + NADH + o-Aminomuconate in the cytosol. 2-Aminomuconate semialdehyde:NAD+ 6-oxidoreductase (EC 1.2.1.32), encoded by KQ958206_1_13 or KQ958207_1_45.
- H2O + NAD + 2-Hydroxy-5-methyl-cis,cis-muconic semialdehyde <-> 2 H+ + NADH + 2-Hydroxy-5-methyl-cis,cis-muconate in the cytosol. 2-hydroxy-5-methyl-cis,cis-muconic semialdehyde:NAD+ 6-oxidoreductase (EC 1.2.1.32), encoded by KQ958206_1_13 or KQ958207_1_45.

L-arginine degradation II (AST pathway)
- 2-Oxoglutarate + N2-Succinyl-L-ornithine <-> L-Glutamate + N-Succinyl-L-glutamate 5-semialdehyde in the cytosol. N2-succinyl-L-ornithine:2-oxoglutarate 5-aminotransferase (EC 2.6.1.81), encoded by KQ958144_1_52.

5'-deoxyadenosine degradation I
- methylthioribose-1-phosphate <-> methylthioribulose-1-phosphate in the cytosol. 5-Methylthio-5-deoxy-D-ribose-1-phosphate ketol-isomerase (EC 5.3.1.23), encoded by KQ958202_1_51.
- 5-Deoxyribose-1-phosphate <-> 5-deoxy-D-ribulose-1-phosphate-c0 in the cytosol. S-methyl-5-thioribose-1-phosphate isomerase (EC 5.3.1.23), encoded by KQ958202_1_51.

5'-deoxyadenosine degradation II
- methylthioribose-1-phosphate <-> methylthioribulose-1-phosphate in the cytosol. 5-Methylthio-5-deoxy-D-ribose-1-phosphate ketol-isomerase (EC 5.3.1.23), encoded by KQ958202_1_51.
- 5-Deoxyribose-1-phosphate <-> 5-deoxy-D-ribulose-1-phosphate-c0 in the cytosol. S-methyl-5-thioribose-1-phosphate isomerase (EC 5.3.1.23), encoded by KQ958202_1_51.

Kdo transfer to lipid IVA I
- CMP-KDO + Lipid IV(A) -> H+ + CMP + KDO-lipid IV(A) in the cytosol. CMP-3-deoxy-D-manno-oct-2-ulosonate:lipid IVA 3-deoxy-D-manno-oct-2-ulosonate transferase (EC 2.4.99.12), encoded by KQ958155_1_36.
- CMP-KDO + KDO-lipid IV(A) -> H+ + CMP + kdo2-lipid iva in the cytosol. CMP-3-deoxy-D-manno-oct-2-ulosonate:(KDO)-lipid IVA 3-deoxy-D-manno-oct-2-ulosonate transferase (EC 2.4.99.13), encoded by KQ958155_1_36.

Kdo transfer to lipid IVA II
- CMP-KDO + Lipid IV(A) -> H+ + CMP + KDO-lipid IV(A) in the cytosol. CMP-3-deoxy-D-manno-oct-2-ulosonate:lipid IVA 3-deoxy-D-manno-oct-2-ulosonate transferase (EC 2.4.99.12), encoded by KQ958155_1_36.

Kdo transfer to lipid IVA (P. putida)
- CMP-KDO + Lipid IV(A) -> H+ + CMP + KDO-lipid IV(A) in the cytosol. CMP-3-deoxy-D-manno-oct-2-ulosonate:lipid IVA 3-deoxy-D-manno-oct-2-ulosonate transferase (EC 2.4.99.12), encoded by KQ958155_1_36.
- CMP-KDO + KDO-lipid IV(A) -> H+ + CMP + kdo2-lipid iva in the cytosol. CMP-3-deoxy-D-manno-oct-2-ulosonate:(KDO)-lipid IVA 3-deoxy-D-manno-oct-2-ulosonate transferase (EC 2.4.99.13), encoded by KQ958155_1_36.

Kdo transfer to lipid IVA (P. gingivalis)
- CMP-KDO + Lipid IV(A) -> H+ + CMP + KDO-lipid IV(A) in the cytosol. CMP-3-deoxy-D-manno-oct-2-ulosonate:lipid IVA 3-deoxy-D-manno-oct-2-ulosonate transferase (EC 2.4.99.12), encoded by KQ958155_1_36.
- CMP-KDO + KDO-lipid IV(A) -> H+ + CMP + kdo2-lipid iva in the cytosol. CMP-3-deoxy-D-manno-oct-2-ulosonate:(KDO)-lipid IVA 3-deoxy-D-manno-oct-2-ulosonate transferase (EC 2.4.99.13), encoded by KQ958155_1_36.

Kdo transfer to lipid IVA (generic)
- CMP-KDO + Lipid IV(A) -> H+ + CMP + KDO-lipid IV(A) in the cytosol. CMP-3-deoxy-D-manno-oct-2-ulosonate:lipid IVA 3-deoxy-D-manno-oct-2-ulosonate transferase (EC 2.4.99.12), encoded by KQ958155_1_36.
- CMP-KDO + KDO-lipid IV(A) -> H+ + CMP + kdo2-lipid iva in the cytosol. CMP-3-deoxy-D-manno-oct-2-ulosonate:(KDO)-lipid IVA 3-deoxy-D-manno-oct-2-ulosonate transferase (EC 2.4.99.13), encoded by KQ958155_1_36.

Kdo transfer to lipid IVA (Vibrio cholerae serogroup O1 El Tor)
- CMP-KDO + Lipid IV(A) -> H+ + CMP + KDO-lipid IV(A) in the cytosol. CMP-3-deoxy-D-manno-oct-2-ulosonate:lipid IVA 3-deoxy-D-manno-oct-2-ulosonate transferase (EC 2.4.99.12), encoded by KQ958155_1_36.

Kdo transfer to lipid IVA (Brucella)
- CMP-KDO + Lipid IV(A) -> H+ + CMP + KDO-lipid IV(A) in the cytosol. CMP-3-deoxy-D-manno-oct-2-ulosonate:lipid IVA 3-deoxy-D-manno-oct-2-ulosonate transferase (EC 2.4.99.12), encoded by KQ958155_1_36.
- CMP-KDO + KDO-lipid IV(A) -> H+ + CMP + kdo2-lipid iva in the cytosol. CMP-3-deoxy-D-manno-oct-2-ulosonate:(KDO)-lipid IVA 3-deoxy-D-manno-oct-2-ulosonate transferase (EC 2.4.99.13), encoded by KQ958155_1_36.